Path2Models BMID000000140589: Ubiquinone and other terpenoid-quinone biosynthesis
Organism: Slackia heliotrinireducens (strain ATCC 29202 / DSM 20476 / NCTC 11029 / RHS 1)
11 reactions and 9 genes.
The model assigns no subsystems; reactions are grouped by the KEGG pathway of their KEGG reaction, so a group may be only a fragment of its pathway. Arrows are two-way because the pipeline did not curate directions.

1. 4-(2-carboxyphenyl)-4-oxobutanoyl-CoA dehydratase (cyclizing) (MNXR32993_i), EC 4.1.3.36
   H2O + 1,4-dihydroxy-2-naphthoyl-CoA(4-) <-> H(+) + 4-(2'-carboxyphenyl)-4-oxobutyryl-CoA  (intracellular)
   Genes: Shel_04140 or MetaCyc_GH2I_415_MONOMER

2. O-Succinylbenzoate:CoA ligase (AMP-forming) (MNXR33936_i), EC 6.2.1.26
   diphosphate(3-) + AMP + 4-(2'-carboxyphenyl)-4-oxobutyryl-CoA <-> CoA + 2-succinatobenzoate + ATP  (intracellular)
   Genes: Shel_04130

3. 2-polyprenylphenol,NADPH:oxygen oxidoreductase (6-hydroxylating) (MNXR18370_i)
   H2O + NADP(+) + 2-Polyprenyl-6-hydroxyphenol <-> H(+) + dioxygen + 2-Polyprenylphenol + NADPH  (intracellular)
   Genes: Shel_07760

4. R04987 (MNXR15867_i), EC 1.14.13.-
   3-(all-trans-octaprenyl)benzene-1,2-diol + H2O + NADP(+) <-> H(+) + 2-octaprenylphenol + dioxygen + NADPH  (intracellular)
   Genes: Shel_07760

5. R06859 (MNXR60302_i), EC 2.1.1.163
   H(+) + Phylloquinone + S-adenosyl-L-homocysteine <-> S-adenosyl-L-methionine + demethylphylloquinone  (intracellular)
   Genes: Shel_01520

6. R06858 (MNXR60301_i), EC 2.5.1.-
   1,4-dihydroxy-2-naphthoate + Phytyl diphosphate <-> diphosphate(3-) + CO(2) + demethylphylloquinone  (intracellular)
   Genes: Shel_13490

7. all-trans-polyprenyl diphosphate:1,4-dihydroxy-2-naphthoate polyprenyltransferase (MNXR59899_i), EC 2.5.1.74
   1,4-dihydroxy-2-naphthoate + all-trans-Octaprenyl diphosphate <-> diphosphate(3-) + CO(2) + 2-Demethylmenaquinone  (intracellular)
   Genes: Shel_13490

8. S-adenosyl-L-methione:demethylmenaquinone methyltransferase (MNXR59755_i), EC 2.1.1.163
   H(+) + S-adenosyl-L-homocysteine + Menaquinone <-> S-adenosyl-L-methionine + 2-Demethylmenaquinone  (intracellular)
   Genes: Shel_01520

9. R08774 (MNXR60917_i), EC 2.1.1.201
   S-adenosyl-L-homocysteine + 2-Polyprenyl-3-methyl-6-methoxy-1,4-benzoquinone <-> S-adenosyl-L-methionine + 2-Polyprenyl-6-methoxy-1,4-benzoquinone  (intracellular)
   Genes: Shel_01520

10. methyltransferase (MNXR56039_i), EC 2.1.1.163, 2.1.1.201
   H(+) + S-adenosyl-L-homocysteine + 2-Octaprenyl-3-methyl-6-methoxy-1,4-benzoquinone <-> S-adenosyl-L-methionine + 6-methoxy-2-octaprenyl-1,4-benzoquinone  (intracellular)
   Genes: Shel_01520

11. L-tyrosine:2-oxoglutarate aminotransferase (MNXR32524_i), EC 2.6.1.1, 2.6.1.5, 2.6.1.57, 2.6.1.9
   2-oxoglutarate + L-tyrosine zwitterion <-> 3-(4-hydroxyphenyl)pyruvate + L-glutamate  (intracellular)
   Genes: Shel_01850 or Shel_05350 or Shel_15270

Genes: Shel_04140, MetaCyc_GH2I_415_MONOMER, Shel_04130, Shel_07760, Shel_01520, Shel_13490, Shel_01850, Shel_05350, Shel_15270